One subsystem of Maribacter_algarum (AuReMe/HoloInteract), a genome-scale metabolic model of Maribacter algarum (ex Zhang et al. 2020): 8 reactions and 11 genes.

- 2-phospho-D-glycerate ⇌ phosphoenolpyruvate + H2O in the cytosol. phosphopyruvate hydratase, encoded by FEE95_RS01330.
- H+ + phosphoenolpyruvate + ADP → pyruvate + ATP in the cytosol. pyruvate kinase, encoded by (FEE95_RS06920) or (FEE95_RS17815).
- 2-phospho-D-glycerate ⇌ 3-phospho-D-glycerate in the cytosol. 2,3-bisphosphoglycerate-independent phosphoglycerate mutase, encoded by FEE95_RS16085.
- 3-phospho-D-glycerate + ATP ⇌ 3-phospho-D-glyceroyl phosphate + ADP in the cytosol. phosphoglycerate kinase, encoded by FEE95_RS05925.
- D-glyceraldehyde 3-phosphate + phosphate + NAD+ ⇌ H+ + 3-phospho-D-glyceroyl phosphate + NADH in the cytosol. type I glyceraldehyde-3-phosphate dehydrogenase, encoded by (FEE95_RS17170) or (FEE95_RS18140) or (FEE95_RS15905).
- ATP + β-D-fructofuranose 6-phosphate → H+ + ADP + β-D-fructofuranose 1,6-bisphosphate in the cytosol. 6-phosphofructokinase, encoded by FEE95_RS18145.
- β-D-fructofuranose 1,6-bisphosphate ⇌ D-glyceraldehyde 3-phosphate + glycerone phosphate in the cytosol. class II fructose-bisphosphate aldolase, encoded by FEE95_RS16245.
- D-glyceraldehyde 3-phosphate ⇌ glycerone phosphate in the cytosol. triose-phosphate isomerase, encoded by FEE95_RS00445.

Subsystem: glycolysis IV (plant cytosol)